One subsystem of V (opencobra/cobratoolbox), a genome-scale metabolic model of Homo sapiens: 41 reactions and 38 genes.

1. 3,4-Dihydroxyphenylacetaldehyde:NAD+ oxidoreductase
   3,4-Dihydroxyphenylacetaldehyde + H2O + NAD+ -> 3,4-Dihydroxyphenylacetate + 2 H+ + NADH  (cytosol)
   Genes: (ALDH3A1) or (ALDH3B2) or (ALDH1A3) or (ALDH3B1)

2. 3,4-Dihydroxyphenylacetaldehyde:NADP+ oxidoreductase
   3,4-Dihydroxyphenylacetaldehyde + H2O + NADP+ <-> 3,4-Dihydroxyphenylacetate + 2 H+ + NADPH  (cytosol)
   Genes: (ALDH3B2) or (ALDH3B1) or (ALDH3A1)

3. 3-Methoxy-4-hydroxyphenylglycolaldehyde:NAD+ oxidoreductase, EC 1.2.1.5
   3-Methoxy-4-hydroxyphenylglycolaldehyde + H2O + NAD+ -> 3-Methoxy-4-hydroxymandelate + 2 H+ + NADH  (cytosol)
   Genes: (ALDH3B2) or (ALDH1A3) or (ALDH3B1) or (ALDH3A1)

4. 3-Methoxy-4-hydroxyphenylglycolaldehyde:NADP+ oxidoreductase
   3-Methoxy-4-hydroxyphenylglycolaldehyde + H2O + NADP+ <-> 3-Methoxy-4-hydroxymandelate + 2 H+ + NADPH  (cytosol)
   Genes: (ALDH3B2) or (ALDH1A3) or (ALDH3B1) or (ALDH3A1)

5. Hydrogen peroxide synthesis (NADPH dependent), EC 1.6.3.1
   H+ + NADPH + O2 -> Hydrogen peroxide + NADP+  (cytosol)
   Genes: (DUOX1) or (DUOX2) or (DUOX1)

6. tyrosine 3-monooxygenase
   O2 + Tetrahydrobiopterin + L-Tyrosine -> 3,4-Dihydroxy-L-phenylalanine + Tetrahydrobiopterin-4a-carbinolamine  (cytosol)
   Genes: (TH) or (TH) or (TH)

7. 3-Hydroxy-L-tyrosine carboxy-lyase, EC 4.1.1.28
   3,4-Dihydroxy-L-phenylalanine + H+ -> CO2 + Dopamine  (cytosol)
   Genes: DDC

8. dopamine beta-monooxygenase, EC 1.14.17.1
   L-Ascorbate + Dopamine + O2 -> Dehydroascorbate + H2O + Norepinephrine  (cytosol)
   Genes: (MOXD1) or (DBH)

9. 4-[(1R)-2-Amino-1-hydroxyethyl]-1,2-benzenediol:oxygen oxidoreductase(deaminating)(flavin-containing), EC 1.4.3.4
   H2O + Norepinephrine + O2 -> 3,4-Dihydroxymandelaldehyde + Hydrogen peroxide + Ammonium  (cytosol)
   Genes: (MAOA) or (MAOB)

10. 3,4-Dihydroxyphenylethyleneglycol:NAD+ oxidoreductase, EC 1.1.1.1
   3,4-Dihydroxymandelaldehyde + H+ + NADH <-> 3,4-Dihydroxyphenylethyleneglycol + NAD+  (cytosol)
   Genes: (ADH6) or (ADH4) or (ADH1B and ADH1A) or (ADH7) or (ADH1C and ADH1A) or (ADH5) or (ADHFE1) or (ADH1B and ADH1C)

11. 3,4-Dihydroxymandelaldehyde:NAD+ oxidoreductase, EC 1.2.1.5
   3,4-Dihydroxymandelaldehyde + H2O + NAD+ -> 3,4-Dihydroxymandelate + 2 H+ + NADH  (cytosol)
   Genes: (ALDH3B1) or (ALDH3A1) or (ALDH1A3)

12. 3,4-Dihydroxymandelaldehyde:NADP+ oxidoreductase
   3,4-Dihydroxymandelaldehyde + H2O + NADP+ <-> 3,4-Dihydroxymandelate + 2 H+ + NADPH  (cytosol)
   Genes: (ALDH3B1) or (ALDH3B2)

13. noradrenaline N-methyltransferase, EC 2.1.1.28
   S-Adenosyl-L-methionine + Norepinephrine -> Adrenaline + S-Adenosyl-L-homocysteine + H+  (cytosol)
   Genes: PNMT

14. 4-[(1R)-1-Hydroxy-2-(methylamino)ethyl]-1,2-benzenediol:oxygen oxidoreductase(deaminating)(flavin-containing), EC 1.4.3.4
   Adrenaline + H2O + O2 -> 3,4-Dihydroxymandelaldehyde + Hydrogen peroxide + Methylamine  (cytosol)
   Genes: (MAOA) or (MAOB)

15. Methylamine oxidase, EC 1.4.3.21, 1.4.3.6
   H2O + Methylamine + O2 -> Formaldehyde + Hydrogen peroxide + Ammonium  (cytosol)
   Genes: (AOC3) or (AOC1) or (AOC2) or (AOC2)

16. formaldehyde dehydrogenase, EC 1.1.1.284, 1.2.1.1
   Formaldehyde + Reduced glutathione + NAD+ <-> S-Formylglutathione + H+ + NADH  (cytosol)
   Genes: ADH5

17. S-Formylglutathione hydralase
   S-Formylglutathione + H2O <-> Formate + Reduced glutathione + H+  (cytosol)
   Genes: ESD

18. S-Adenosyl-L-methionine:catechol O-methyltransferase, EC 2.1.1.6
   Adrenaline + S-Adenosyl-L-methionine -> S-Adenosyl-L-homocysteine + H+ + Metanephrine  (cytosol)
   Genes: COMTD1

19. Norepinephrine Sulfotransferase
   Norepinephrine + 3'-Phosphoadenylyl sulfate -> H+ + Sulfate derivative of norepinephrine + Adenosine 3',5'-bisphosphate  (cytosol)
   Genes: (SULT1A3) or (SULT1A3) or (SULT1A3)

20. Dopamine Sulfotransferase, EC 2.8.2.1
   Dopamine + 3'-Phosphoadenylyl sulfate -> Dopamine 3-O-sulfate + H+ + Adenosine 3',5'-bisphosphate  (cytosol)
   Genes: (SULT1A2) or (SULT1A1) or (SULT1A2) or (SULT1A3) or (SULT1A1) or (SULT1A3) or (SULT1A1) or (SULT1A1) or (SULT1A3) or (SULT1A1)

21. Tyrosine:dopa oxidase (dopaquinone producing 2), EC 1.14.18.1
   2 3,4-Dihydroxy-L-phenylalanine + O2 -> 2 Dopaquinone + 2 H2O  (cytosol)
   Genes: TYR

22. Dopaquinone isomerase 1
   Dopaquinone <-> 2-Carboxy-2,3-dihydro-5,6-dihydroxyindole + H+  (cytosol)

23. L-dopachrome isomerase 1
   2 2-Carboxy-2,3-dihydro-5,6-dihydroxyindole + O2 -> 2 L-Dopachrome + 2 H2O  (cytosol)
   Genes: TYR

24. Dopachrome tautomerase, EC 5.3.3.12
   L-Dopachrome <-> 5,6-Dihydroxyindole-2-carboxylate  (cytosol)
   Genes: DCT

25. Tyrosinase
   5,6-Dihydroxyindole-2-carboxylate -> Melanin  (cytosol)
   Genes: TYRP1

26. L-Tyrosine carboxy-lyase, EC 4.1.1.25, 4.1.1.28
   H+ + L-Tyrosine -> CO2 + Tyramine  (cytosol)
   Genes: DDC

27. Tyramine Sulfotransferase
   3'-Phosphoadenylyl sulfate + Tyramine -> H+ + Adenosine 3',5'-bisphosphate + Tyramine O-sulfate  (cytosol)
   Genes: (SULT1A3) or (SULT1A3) or (SULT1A1) or (SULT1A1) or (SULT1A1) or (SULT1A3) or (SULT1A1) or (SULT1A1)

28. Tyramine:oxygen oxidoreductase(deaminating)(flavin-containing) (cytosol), EC 1.4.3.21, 1.4.3.22, 1.4.3.4
   H2O + O2 + Tyramine -> 4-Hydroxyphenylacetaldehyde + Hydrogen peroxide + Ammonium  (cytosol)
   Genes: (MAOA) or (MAOB)

29. 4-Hydroxyphenylacetaldehyde:NADP+ oxidoreductase
   4-Hydroxyphenylacetaldehyde + H2O + NADP+ <-> 4-Hydroxyphenylacetate + 2 H+ + NADPH  (cytosol)
   Genes: (ALDH3B2) or (ALDH1A3) or (ALDH3B1) or (ALDH3A1)

30. Tyrosine:dopa oxidase, EC 1.14.18.1
   O2 + 2 L-Tyrosine -> 2 3,4-Dihydroxy-L-phenylalanine  (cytosol)
   Genes: TYR

31. tyrosine transaminase, EC 2.6.1.1, 2.6.1.5, 2.6.1.57
   2-Oxoglutarate + L-Tyrosine <-> 3-(4-Hydroxyphenyl)pyruvate + L-Glutamate  (cytosol)
   Genes: GOT1

32. 4-Hydroxyphenylpyruvate:oxygen oxidoreductase, EC 1.13.11.27
   3-(4-Hydroxyphenyl)pyruvate + O2 -> CO2 + Homogentisate  (cytosol)
   Genes: HPD

33. Homogentisate:oxygen 1,2-oxidoreductase (decyclizing), EC 1.13.11.5
   Homogentisate + O2 -> 4-Maleylacetoacetate + H+  (cytosol)
   Genes: HGD

34. maleylacetoacetate isomerase, EC 5.2.1.2
   4-Maleylacetoacetate -> 4-Fumarylacetoacetate  (cytosol)
   Genes: (GSTZ1) or (GSTZ1) or (GSTZ1)

35. fumarylacetoacetase, EC 3.7.1.2
   4-Fumarylacetoacetate + H2O -> Acetoacetate + Fumarate + H+  (cytosol)
   Genes: FAH

36. Iodide:hydrogen-peroxide oxidoreductase 2, EC 1.11.1.8
   3-Iodo-L-tyrosine + Iodine -> 3,5-Diiodo-L-tyrosine + H+ + Iodide  (cytosol)
   Genes: (TPO) or (TPO) or (TPO) or (TPO) or (TPO)

37. Iodide:hydrogen-peroxide oxidoreductase 3, EC 1.11.1.8
   3,5-Diiodo-L-tyrosine + 3-Iodo-L-tyrosine + Hydrogen peroxide -> 2-Aminoacrylate + 2 H2O + Triiodothyronine  (cytosol)
   Genes: (TPO) or (TPO) or (TPO) or (TPO) or (TPO)

38. Triiodothyronine Sulfotransferase, EC 2.8.2.1
   3'-Phosphoadenylyl sulfate + Triiodothyronine -> H+ + Adenosine 3',5'-bisphosphate + Triiodothyronine sulfate  (cytosol)
   Genes: (SULT1A1) or (SULT1A1) or (SULT1A1) or (SULT1A1) or (SULT1A1)

39. Iodide:hydrogen-peroxide oxidoreductase 4, EC 1.11.1.8
   2 3,5-Diiodo-L-tyrosine + Hydrogen peroxide -> 2-Aminoacrylate + 2 H2O + L-Thyroxine  (cytosol)
   Genes: (TPO) or (TPO) or (TPO) or (TPO) or (TPO)

40. thyroid peroxidase, EC 1.11.1.8
   Hydrogen peroxide + 2 H+ + 2 Iodide -> 2 H2O + Iodine  (cytosol)
   Genes: (TPO) or (TPO) or (TPO) or (TPO) or (TPO)

41. Iodide:hydrogen-peroxide oxidoreductase, EC 1.11.1.8
   Iodine + L-Tyrosine -> 3-Iodo-L-tyrosine + H+ + Iodide  (cytosol)
   Genes: (TPO) or (TPO) or (TPO) or (TPO) or (TPO)

Genes: ADH6, ADH4, ADH1B, ADH1A, ADH7, ADH1C, ADH5, ADHFE1, ALDH3A1, ALDH3B2, ALDH1A3, ALDH3B1, HPD, DDC, MAOA, MAOB, DCT, MOXD1, DBH, TYR, SULT1A2, SULT1A1, SULT1A3, FAH, DUOX1, DUOX2, HGD, TPO, GSTZ1, AOC3, AOC1, AOC2, PNMT, COMTD1, ESD, TH, TYRP1, GOT1

Subsystem: Tyrosine metabolism